Cardiolipin Biosynthesis CL(11:0/14:0/a-15:0/i-24:0) (PW185828)

Organism: Homo sapiens
Category: Metabolic

Description:
Cardiolipin (CL) is an important component of the inner mitochondrial membrane where it constitutes about 20% of the total lipid composition. It is essential for the optimal function of numerous enzymes that are involved in mitochondrial energy metabolism (Wikipedia). Cardiolipin biosynthesis occurs mainly in the mitochondria, but there also exists an alternative synthesis route for CDP-diacylglycerol that takes place in the endoplasmic reticulum. This second route may supplement this pathway. All membrane-localized enzymes are coloured dark green in the image. First, dihydroxyacetone phosphate (or glycerone phosphate) from glycolysis is used by the cytosolic enzyme glycerol-3-phosphate dehydrogenase [NAD(+)] to synthesize sn-glycerol 3-phosphate. Second, the mitochondrial outer membrane enzyme glycerol-3-phosphate acyltransferase esterifies an acyl-group to the sn-1 position of sn-glycerol 3-phosphate to form 1-acyl-sn-glycerol 3-phosphate (lysophosphatidic acid or LPA). Third, the enzyme 1-acyl-sn-glycerol-3-phosphate acyltransferase converts LPA into phosphatidic acid (PA or 1,2-diacyl-sn-glycerol 3-phosphate) by esterifying an acyl-group to the sn-2 position of the glycerol backbone. PA is then transferred to the inner mitochondrial membrane to continue cardiolipin synthesis. Fourth, magnesium-dependent phosphatidate cytidylyltransferase catalyzes the conversion of PA into CDP-diacylglycerol. Fifth, CDP-diacylglycerol--glycerol-3-phosphate 3-phosphatidyltransferase synthesizes phosphatidylglycerophosphate (PGP). Sixth, phosphatidylglycerophosphatase and protein-tyrosine phosphatase dephosphorylates PGP to form phosphatidylglycerol (PG). Last, cardiolipin synthase catalyzes the synthesis of cardiolipin by transferring a phosphatidyl group from a second CDP-diacylglycerol to PG. It requires a divalent metal cation cofactor.

Reactions among these elements:
1. Dihydroxyacetone phosphate + NADH => Glycerol 3-phosphate + NAD; catalyst: Glycerol-3-phosphate dehydrogenase [NAD(+)], cytoplasmic (GPD1)

Proteins:
Glycerol-3-phosphate dehydrogenase [NAD(+)], cytoplasmic (GPD1, P21695); 1-Acyl-sn-glycerol-3-phosphate acyltransferase epsilon (AGPAT5, Q9NUQ2); Phosphatidate cytidylyltransferase 2 (CDS2, O95674); CDP-diacylglycerol--glycerol-3-phosphate 3-phosphatidyltransferase, mitochondrial (PGS1, Q32NB8); Phosphatidylglycerophosphatase and protein-tyrosine phosphatase 1 (PTPMT1, Q8WUK0); Cardiolipin synthase (CRLS1, Q9UJA2); Glycerol-3-phosphate acyltransferase

Genes in the diagram:
GPAM

Metabolites:
CDP-DG(a-15:0/i-24:0); Coenzyme A; Cytidine monophosphate; Cytidine triphosphate; Dihydroxyacetone phosphate; Glycerol 3-phosphate; Hydrogen Ion; NAD; NADH; PG(16:0/16:0); Phosphate; Pyrophosphate; Tetradecanoyl-CoA ; Undecanoyl-CoA; Water

References:
PMID 16678169, PMID 21173190, PMID 22409430, PMID 18238778, PMID 16460752